# Degradation of aromatic compounds - Anaerobutyricum hallii
KEGG pathway ehl01220
Organism: Anaerobutyricum hallii (Prokaryotes > Bacteria > Clostridia > Anaerobutyricum)
The steps and any description are KEGG's general ones. This genome's genes are matched to them by orthology.
Class: Pathway map

Reactions:
  epsilon-Caprolactone => 6-Hydroxyhexanoic acid. epsilon-Caprolactone + H2O <=> 6-Hydroxyhexanoic acid (R03751, EC 3.1.1.83). Catalysed by epsilon-lactone hydrolase: EHLA_3068.
  (4R,7R)-4-Isopropenyl-7-methyl-2-oxo-oxepanone => (3R)-6-Hydroxy-3-isopropenyl-heptanoate. (4R,7R)-4-Isopropenyl-7-methyl-2-oxo-oxepanone + H2O <=> (3R)-6-Hydroxy-3-isopropenyl-heptanoate (R06390, EC 3.1.1.83). Catalysed by epsilon-lactone hydrolase: EHLA_3068.
